Glyoxylate and dicarboxylate metabolism in Staphylococcus aureus subsp. aureus COL
Subsystem of Staphylococcus aureus subsp. aureus COL (ModelSEED/ProjectNotebooks), a genome-scale metabolic model of Staphylococcus aureus subsp. aureus COL. It holds 8 reactions and 9 genes.
The model file names no subsystems; reactions are grouped by the subsystem or pathway that their identifiers have in BiGG, VMH, KEGG or MetaCyc, so a group may be only a fragment of its pathway.

1. glycolaldehyde:NAD+ oxidoreductase (rxn00979), EC 1.2.1.21
   Glycolaldehyde + NAD + H2O <=> 2 H+ + Glycolate + NADH  (cytosol)
   Genes: GAP

2. Glycolate:NADP+ oxidoreductase (rxn00324), EC 1.1.1.26, 1.1.1.79
   NADP + Glycolate <=> NADPH + H+ + Glyoxalate  (cytosol)
   Genes: peg_1085 or peg_2358

3. Isocitrate glyoxylate-lyase (rxn00336), EC 4.1.3.1
   Isocitrate <=> Succinate + Glyoxalate  (cytosol)
   Genes: GAP

4. Glycolate:NAD+ oxidoreductase (rxn00512), EC 1.1.1.26, 1.1.1.29, 1.1.99.14
   NAD + Glycolate <=> H+ + Glyoxalate + NADH  (cytosol)
   Genes: peg_1085 or peg_2358

5. 2-Phosphoglycolate phosphohydrolase (rxn00980), EC 3.1.3.18
   2-Phosphoglycolate + H2O => H+ + Glycolate + Phosphate  (cytosol)
   Genes: peg_112

6. Formate:NAD+ oxidoreductase (rxn00371), EC 1.17.1.9, 1.2.1.2
   Formate + NAD => CO2 + NADH  (cytosol)
   Genes: peg_2363 or peg_2335 or peg_628

7. L-Glutamate:ferredoxin oxidoreductase (transaminating) (rxn12822), EC 1.4.7.1
   2 Oxidizedferredoxin + 2 L-Glutamate <=> 2 H+ + 2-Oxoglutarate + L-Glutamine + 2 Reducedferredoxin  (cytosol)
   Genes: peg_2521

8. hydrogen-peroxide:hydrogen-peroxide oxidoreductase (rxn00006), EC 1.11.1.21, 1.11.1.6
   2 H2O2 => O2 + 2 H2O  (cytosol)
   Genes: peg_1456